Pathway: Biosynthesis of secondary metabolites - Amycolatopsis sp. CA-230715 (part 3 of 3)
KEGG pathway amyz01110
Organism: Amycolatopsis sp. CA-230715 (Prokaryotes > Bacteria > Actinomycetota > Amycolatopsis)
Projected from a reference pathway through KEGG orthologs, so not all of it need apply to this organism.
Only part of this genome's gene assignments is listed here.

Further reactions
ADP <=> ATP. ATP + NDP <=> ADP + Nucleoside triphosphate (R00331, EC 2.7.4.6). Catalysed by nucleoside-diphosphate kinase: ndk (HUW46_00806).
L-Ornithine <=> L-Glutamate 5-semialdehyde. L-Ornithine + 2-Oxoglutarate <=> L-Glutamate 5-semialdehyde + L-Glutamate (R00667, EC 2.6.1.13). Catalysed by ornithine--oxo-acid transaminase: rocD (HUW46_00220).
L-Glutamate 5-semialdehyde <=> L-Glutamyl 5-phosphate. L-Glutamate 5-semialdehyde + Orthophosphate + NADP+ <=> L-Glutamyl 5-phosphate + NADPH + H+ (R03313, EC 1.2.1.41). Catalysed by glutamate-5-semialdehyde dehydrogenase: proA_1 (HUW46_01963).
N-Acetyl-L-glutamate 5-semialdehyde <=> N-Acetyl-L-glutamate 5-phosphate. N-Acetyl-L-glutamate 5-semialdehyde + Orthophosphate + NADP+ <=> N-Acetyl-L-glutamate 5-phosphate + NADPH + H+ (R03443, EC 1.2.1.38). Catalysed by N-acetyl-gamma-glutamyl-phosphate reductase: argC (HUW46_00539).
L-Ornithine <=> Putrescine. L-Ornithine <=> Putrescine + CO2 (R00670, EC 4.1.1.17). Catalysed by ornithine decarboxylase: ldc (HUW46_00890).
N-Methylputrescine <=> 1-Methylpyrrolinium. N-Methylputrescine + Oxygen + H+ <=> 1-Methylpyrrolinium + Hydrogen peroxide + Ammonia (R04027, EC 1.4.3.21). Catalysed by primary-amine oxidase: HUW46_08821.
S-Adenosylmethioninamine + Putrescine <=> Spermidine. S-Adenosylmethioninamine + Putrescine <=> 5'-Methylthioadenosine + Spermidine (R01920, EC 2.5.1.16). Catalysed by spermidine synthase: speE_1 (HUW46_00892).
sn-Glycerol 3-phosphate <=> Glycerone phosphate. sn-Glycerol 3-phosphate + NAD+ <=> Glycerone phosphate + NADH + H+ (R00842, EC 1.1.1.94). Catalysed by glycerol-3-phosphate dehydrogenase (NAD(P)+): gpsA (HUW46_06638).
sn-Glycerol 3-phosphate <=> Glycerone phosphate. sn-Glycerol 3-phosphate + NADP+ <=> Glycerone phosphate + NADPH + H+ (R00844, EC 1.1.1.94). Catalysed by glycerol-3-phosphate dehydrogenase (NAD(P)+): gpsA.
sn-Glycerol 3-phosphate <=> Glycerone phosphate. sn-Glycerol 3-phosphate + FAD <=> Glycerone phosphate + FADH2 (R00848, EC 1.1.5.3). Catalysed by glycerol-3-phosphate dehydrogenase: glpD2 (HUW46_02779), glpD1 (HUW46_05207).
D-Ribulose 5-phosphate <=> D-Xylulose 5-phosphate (R01529, EC 5.1.3.1). Catalysed by ribulose-phosphate 3-epimerase: rpe (HUW46_07800).
2-Polyprenyl-6-methoxy-1,4-benzoquinone <=> 2-Polyprenyl-3-methyl-6-methoxy-1,4-benzoquinone. 2-Polyprenyl-6-methoxy-1,4-benzoquinone + S-Adenosyl-L-methionine <=> 2-Polyprenyl-3-methyl-6-methoxy-1,4-benzoquinone + S-Adenosyl-L-homocysteine (R08774). Catalysed by demethylmenaquinone methyltransferase / 2-methoxy-6-polyprenyl-1,4-benzoquinol methylase: menG_2.
D-Fructose 6-phosphate <=> D-Fructose 1,6-bisphosphate. ATP + D-Fructose 6-phosphate <=> ADP + D-Fructose 1,6-bisphosphate (R00756, EC 2.7.1.11). Catalysed by ATP-dependent phosphofructokinase / diphosphate-dependent phosphofructokinase: pfp (HUW46_00914).
D-Fructose 1,6-bisphosphate <=> Glycerone phosphate + D-Glyceraldehyde 3-phosphate (R01068, EC 4.1.2.13). Catalysed by fructose-bisphosphate aldolase, class II: fbaA (HUW46_01728), fba (HUW46_04221); fructose-bisphosphate aldolase, class I: fbaB (HUW46_01360).
D-Glyceraldehyde 3-phosphate <=> Glycerone phosphate (R01015, EC 5.3.1.1). Catalysed by triosephosphate isomerase (TIM): tpiA (HUW46_07839).
D-Glyceraldehyde 3-phosphate <=> 3-Phospho-D-glyceroyl phosphate. D-Glyceraldehyde 3-phosphate + Orthophosphate + NAD+ <=> 3-Phospho-D-glyceroyl phosphate + NADH + H+ (R01061, EC 1.2.1.12). Catalysed by glyceraldehyde 3-phosphate dehydrogenase (phosphorylating): gapA_1 (HUW46_01396), gapA_2 (HUW46_07837).
D-Glyceraldehyde 3-phosphate + D-Fructose 6-phosphate <=> D-Erythrose 4-phosphate + D-Xylulose 5-phosphate. D-Fructose 6-phosphate + D-Glyceraldehyde 3-phosphate <=> D-Erythrose 4-phosphate + D-Xylulose 5-phosphate (R01067, EC 2.2.1.1). Catalysed by transketolase: fas2 (HUW46_01491), tkt (HUW46_07850).
D-Glyceraldehyde 3-phosphate + Sedoheptulose 7-phosphate <=> D-Xylulose 5-phosphate + D-Ribose 5-phosphate. Sedoheptulose 7-phosphate + D-Glyceraldehyde 3-phosphate <=> D-Ribose 5-phosphate + D-Xylulose 5-phosphate (R01641, EC 2.2.1.1). Catalysed by transketolase: fas2, tkt.
D-Ribose 5-phosphate <=> 5-Phospho-alpha-D-ribose 1-diphosphate. ATP + D-Ribose 5-phosphate <=> AMP + 5-Phospho-alpha-D-ribose 1-diphosphate (R01049, EC 2.7.6.1). Catalysed by ribose-phosphate pyrophosphokinase: prs (HUW46_05409).
D-Ribose 5-phosphate <=> D-Ribulose 5-phosphate (R01056, EC 5.3.1.6). Catalysed by ribose 5-phosphate isomerase B: derI1 (HUW46_04917), rpiB (HUW46_06915).
D-Glyceraldehyde 3-phosphate + Sedoheptulose 7-phosphate <=> D-Erythrose 4-phosphate + D-Fructose 6-phosphate. Sedoheptulose 7-phosphate + D-Glyceraldehyde 3-phosphate <=> D-Erythrose 4-phosphate + D-Fructose 6-phosphate (R08575, EC 2.2.1.2). Catalysed by transaldolase: tal_1 (HUW46_07849).
D-Fructose 6-phosphate <=> D-Fructose 1,6-bisphosphate. D-Fructose 1,6-bisphosphate + H2O <=> D-Fructose 6-phosphate + Orthophosphate (R00762, EC 3.1.3.11). Catalysed by fructose-1,6-bisphosphatase II: glpX (HUW46_05600).
D-Fructose 6-phosphate <=> D-Fructose 1,6-bisphosphate. Diphosphate + D-Fructose 6-phosphate <=> Orthophosphate + D-Fructose 1,6-bisphosphate (R00764, EC 2.7.1.90). Catalysed by ATP-dependent phosphofructokinase / diphosphate-dependent phosphofructokinase: pfp.
NDP-2-amino-4-oxo-2,6-dideoxy-D-galactose <=> NDP-2-amino-2,6-dideoxy-D-galactose (R11433). Catalysed by NDP-hexose 4-ketoreductase: tal_2 (HUW46_07979).
L-2-Aminoadipate <=> 2-Oxoadipate. L-2-Aminoadipate + 2-Oxoglutarate <=> 2-Oxoadipate + L-Glutamate (R01939, EC 2.6.1.39). Catalysed by 2-aminoadipate transaminase: lysN_1, lysN_2.
2-Oxoadipate <=> Glutaryl-CoA. 2-Oxoadipate + CoA + NAD+ <=> Glutaryl-CoA + CO2 + NADH + H+ (R01933, EC 1.2.1.-). Catalysed by dihydrolipoyl dehydrogenase: pdhD, lpdC.
Glutaryl-CoA <=> Crotonoyl-CoA. Glutaryl-CoA + Electron-transferring flavoprotein <=> Crotonoyl-CoA + Reduced electron-transferring flavoprotein + CO2 (R02488, EC 1.3.8.6). Catalysed by glutaryl-CoA dehydrogenase: mmgC_1 (HUW46_00642), acdA_1 (HUW46_01488), mmgC_7 (HUW46_03119), mmgC_10 (HUW46_07345).
Cephalosporin C <=> (7R)-7-(5-Carboxy-5-oxopentanoyl)aminocephalosporinate. Cephalosporin C + H2O + Oxygen <=> (7R)-7-(5-Carboxy-5-oxopentanoyl)aminocephalosporinate + Ammonia + Hydrogen peroxide (R07400, EC 1.4.3.3). Catalysed by D-amino-acid oxidase: aao_1 (HUW46_00221), aao_2 (HUW46_08167).
Indole <=> L-Tryptophan. L-Serine + Indole <=> L-Tryptophan + H2O (R00674, EC 4.2.1.20). Catalysed by tryptophan synthase alpha chain: trpA_1, trpA_2; tryptophan synthase beta chain: trpB_2.
S-Adenosyl-L-methionine <=> S-Adenosylmethioninamine. S-Adenosyl-L-methionine + H+ <=> S-Adenosylmethioninamine + CO2 (R00178, EC 4.1.1.50). Catalysed by S-adenosylmethionine decarboxylase: speH (HUW46_00891).
L-Arginine <=> Urea + L-Ornithine. L-Arginine + H2O <=> L-Ornithine + Urea (R00551, EC 3.5.3.1). Catalysed by arginase: HUW46_02377.
L-Arginine <=> L-Citrulline. L-Arginine + H2O <=> L-Citrulline + Ammonia (R00552, EC 3.5.3.6). Catalysed by arginine deiminase: arcA_1 (HUW46_01337), arcA_2 (HUW46_03697).
L-Arginine <=> Agmatine. L-Arginine <=> Agmatine + CO2 (R00566, EC 4.1.1.19). Catalysed by arginine decarboxylase: speA (HUW46_01202).
Agmatine <=> Putrescine. Agmatine + H2O <=> Putrescine + Urea (R01157, EC 3.5.3.11). Catalysed by agmatinase: gbuA (HUW46_08376).
Agmatine <=> N-Carbamoylputrescine. Agmatine + H2O <=> N-Carbamoylputrescine + Ammonia (R01416, EC 3.5.3.12). Catalysed by agmatine deiminase: aguA (HUW46_05150).
Propanoyl-CoA <=> (S)-Methylmalonyl-CoA. ATP + Propanoyl-CoA + HCO3- <=> ADP + Orthophosphate + (S)-Methylmalonyl-CoA (R01859, EC 6.4.1.3). Catalysed by propionyl-CoA carboxylase beta subunit: accD5_1 (HUW46_01295); acetyl-CoA/propionyl-CoA/long-chain acyl-CoA carboxylase, biotin carboxylase, biotin carboxyl carrier protein: HUW46_02771; acetyl-CoA/propionyl-CoA carboxylase carboxyl transferase subunit: accD6; propionyl-CoA/long-chain acyl-CoA carboxylase carboxyl transferase subunit: accD5_2 (HUW46_02755).
Prephenate <=> 3-(4-Hydroxyphenyl)pyruvate. Prephenate + NAD+ <=> 3-(4-Hydroxyphenyl)pyruvate + CO2 + NADH + H+ (R01728, EC 1.3.1.12). Catalysed by prephenate dehydrogenase: tyrA_2 (HUW46_03420).
Isocitrate <=> Oxalosuccinate. Isocitrate + NADP+ <=> Oxalosuccinate + NADPH + H+ (R01899, EC 1.1.1.42). Catalysed by isocitrate dehydrogenase: icd (HUW46_02880).
Oxalosuccinate <=> 2-Oxoglutarate. Oxalosuccinate <=> 2-Oxoglutarate + CO2 (R00268, EC 1.1.1.42). Catalysed by isocitrate dehydrogenase: icd.
(S)-Malate <=> Fumarate. (S)-Malate <=> Fumarate + H2O (R01082, EC 4.2.1.2). Catalysed by fumarate hydratase, class I: fumA (HUW46_00845); fumarate hydratase, class II: fumC (HUW46_05597).
alpha-D-Glucose 6-phosphate <=> beta-D-Glucose 6-phosphate (R02739, EC 5.3.1.9). Catalysed by glucose-6-phosphate isomerase: pgi (HUW46_07848); glucose/mannose-6-phosphate isomerase: HUW46_07958.
beta-D-Glucose 6-phosphate <=> D-Glucono-1,5-lactone 6-phosphate. beta-D-Glucose 6-phosphate + NADP+ <=> D-Glucono-1,5-lactone 6-phosphate + NADPH + H+ (R02736, EC 1.1.1.363, 1.1.1.49). Catalysed by glucose-6-phosphate 1-dehydrogenase: zwf (HUW46_04970), zwf2 (HUW46_07847).
D-Glucono-1,5-lactone 6-phosphate <=> 6-Phospho-D-gluconate. D-Glucono-1,5-lactone 6-phosphate + H2O <=> 6-Phospho-D-gluconate (R02035, EC 3.1.1.31). Catalysed by 6-phosphogluconolactonase: pgl_2 (HUW46_07845); 6-phosphogluconolactonase: pgl_1 (HUW46_00559), pgl_3 (HUW46_08573).
beta-D-Glucose 6-phosphate <=> D-Glucono-1,5-lactone 6-phosphate. beta-D-Glucose 6-phosphate + NAD+ <=> D-Glucono-1,5-lactone 6-phosphate + NADH + H+ (R10907, EC 1.1.1.363). Catalysed by glucose-6-phosphate 1-dehydrogenase: zwf, zwf2.
alpha-D-Glucose 6-phosphate <=> beta-D-Fructose 6-phosphate (R02740, EC 5.3.1.9). Catalysed by glucose-6-phosphate isomerase: pgi; glucose/mannose-6-phosphate isomerase: HUW46_07958.
alpha-D-Glucose 6-phosphate <=> D-Fructose 6-phosphate (R13199, EC 5.3.1.9). Catalysed by glucose-6-phosphate isomerase: pgi; glucose/mannose-6-phosphate isomerase: HUW46_07958.
D-Glucose 6-phosphate <=> D-Glucose. ATP + D-Glucose <=> ADP + D-Glucose 6-phosphate (R00299, EC 2.7.1.2). Catalysed by glucokinase: glkA_1 (HUW46_00922), glkA_2 (HUW46_01730), mak (HUW46_01813).
D-Glucono-1,5-lactone <=> D-Gluconic acid. D-Glucono-1,5-lactone + H2O <=> D-Gluconic acid (R01519, EC 3.1.1.17). Catalysed by gluconolactonase: gnl (HUW46_00732).
D-Glucose 6-phosphate <=> D-Fructose 6-phosphate (R00771, EC 5.3.1.9). Catalysed by glucose-6-phosphate isomerase: pgi; glucose/mannose-6-phosphate isomerase: HUW46_07958.
1D-myo-Inositol 3-phosphate <=> myo-Inositol. 1D-myo-Inositol 3-phosphate + H2O <=> myo-Inositol + Orthophosphate (R01187, EC 3.1.3.25). Catalysed by myo-inositol-1(or 4)-monophosphatase: suhB_1 (HUW46_03267), suhB_2 (HUW46_04091), suhB_3 (HUW46_07033).
myo-Inositol <=> 2,4,6/3,5-Pentahydroxycyclohexanone. myo-Inositol + NAD+ <=> 2,4,6/3,5-Pentahydroxycyclohexanone + NADH + H+ (R01183, EC 1.1.1.18). Catalysed by myo-inositol 2-dehydrogenase / D-chiro-inositol 1-dehydrogenase: iolG_2 (HUW46_01608).
1-Amino-1-deoxy-scyllo-inositol 4-phosphate <=> 1-Guanidino-1-deoxy-scyllo-inositol 4-phosphate. L-Arginine + 1-Amino-1-deoxy-scyllo-inositol 4-phosphate <=> L-Ornithine + 1-Guanidino-1-deoxy-scyllo-inositol 4-phosphate (R03477, EC 2.1.4.2). Catalysed by scyllo-inosamine-4-phosphate amidinotransferase 1: strB1 (HUW46_08272).
2-Deoxy-scyllo-inosamine <=> 3-Amino-2,3-dideoxy-scyllo-inosose. 2-Deoxy-scyllo-inosamine + NAD+ <=> 3-Amino-2,3-dideoxy-scyllo-inosose + NADH + H+ (R08892, EC 1.1.1.329). Catalysed by 2-deoxy-scyllo-inosamine dehydrogenase: neoA (HUW46_06675).
2-Deoxy-scyllo-inosamine <=> 3-Amino-2,3-dideoxy-scyllo-inosose. 2-Deoxy-scyllo-inosamine + NADP+ <=> 3-Amino-2,3-dideoxy-scyllo-inosose + NADPH + H+ (R10130, EC 1.1.1.329). Catalysed by 2-deoxy-scyllo-inosamine dehydrogenase: neoA.
Starch <=> D-Glucose 1-phosphate. Starch + Orthophosphate <=> Amylose + D-Glucose 1-phosphate (R02111, EC 2.4.1.1). Catalysed by glycogen phosphorylase: glgP (HUW46_06239); 4-alpha-glucanotransferase: malQ (HUW46_06115).
Starch <=> Maltose + Dextrin. Starch <=> Dextrin + Maltose (R02112, EC 3.2.1.1). Catalysed by maltose alpha-D-glucosyltransferase / alpha-amylase: treS (HUW46_06122).
Maltodextrin <=> Maltose. Maltodextrin + H2O <=> Maltose (R11262, EC 3.2.1.1). Catalysed by maltose alpha-D-glucosyltransferase / alpha-amylase: treS.
L-Homoserine <=> O-Succinyl-L-homoserine. Succinyl-CoA + L-Homoserine <=> CoA + O-Succinyl-L-homoserine (R01777, EC 2.3.1.46). Catalysed by homoserine O-acetyltransferase/O-succinyltransferase: metXA (HUW46_05762).
O-Succinyl-L-homoserine <=> Succinate + L-Cystathionine. O-Succinyl-L-homoserine + L-Cysteine <=> L-Cystathionine + Succinate (R03260, EC 2.5.1.48). Catalysed by cystathionine gamma-synthase: metB_1 (HUW46_03796), metB_2 (HUW46_05544).
Succinate <=> Succinyl-CoA. ATP + Succinate + CoA <=> ADP + Orthophosphate + Succinyl-CoA (R00405, EC 6.2.1.5). Catalysed by succinyl-CoA synthetase alpha subunit: sucD_1 (HUW46_02957), sucD_2 (HUW46_08742); succinyl-CoA synthetase beta subunit: sucC_1 (HUW46_02958), sucC_2 (HUW46_08741).
Succinate <=> Fumarate. Quinone + Succinate <=> Hydroquinone + Fumarate (R02164, EC 1.3.5.1). Catalysed by succinate dehydrogenase flavoprotein subunit: sdhA_1 (HUW46_01032), sdhA_2 (HUW46_02854); succinate dehydrogenase cytochrome b subunit: sdhC (HUW46_02852).
L-Threonine <=> Glycine. L-Threonine <=> Glycine + Acetaldehyde (R00751, EC 4.1.2.48). Catalysed by threonine aldolase: ltaA (HUW46_04260).
L-Threonine <=> 2-Oxobutanoate. L-Threonine <=> 2-Oxobutanoate + Ammonia (R00996, EC 4.3.1.19). Catalysed by threonine dehydratase: tdcB_1, thadh_1, tdcB_2, thadh_2, tdcB_3.
dTDP-3-amino-2,3,6-trideoxy-C-methyl-D-erythro-hexopyranos-4-ulose <=> dTDP-L-4-oxovancosamine (R06628, EC 5.1.3.-). Catalysed by 5-epimerase: rmlC.
dTDP-3-amino-2,3,6-trideoxy-4-keto-D-glucose <=> dTDP-3-amino-4-oxo-2,3,6-trideoxy-L-allose (R11138). Catalysed by 5-epimerase: rmlC.
beta-Citronellol <=> (R)-(+)-Citronellal. beta-Citronellol + NAD+ <=> (R)-(+)-Citronellal + NADH + H+ (R10125, EC 1.1.1.-). Catalysed by citronellol/citronellal dehydrogenase: hcaB_10 (HUW46_07914).
Penicillin <=> Penicilloic acid. Penicillin + H2O <=> Penicilloic acid (R06363, EC 3.5.2.6). Catalysed by beta-lactamase class A: blaC (HUW46_02782), nmcA (HUW46_02783), blaB (HUW46_08111).
Fe-coproporphyrin III <=> Coproporphyrin III. Fe-coproporphyrin III + 2 H+ <=> Coproporphyrin III + Fe2+ (R11329, EC 4.99.1.9). Catalysed by protoporphyrin/coproporphyrin ferrochelatase: hemH.
Aminofructose 6-phosphate <=> Iminoerythrose 4-phosphate. Aminofructose 6-phosphate + D-Ribose 5-phosphate <=> Iminoerythrose 4-phosphate + Sedoheptulose 7-phosphate (R06590, EC 2.2.1.1). Catalysed by transketolase: fas2, tkt.
Cadaverine <=> 5-Aminopentanal. Cadaverine + H2O + Oxygen <=> 5-Aminopentanal + Ammonia + Hydrogen peroxide (R06740, EC 1.4.3.21). Catalysed by primary-amine oxidase: HUW46_08821.
AMP <=> ADP. ATP + AMP <=> 2 ADP (R00127, EC 2.7.4.3). Catalysed by adenylate kinase: adk (HUW46_03055).
IMP <=> 1-(5'-Phosphoribosyl)-5-formamido-4-imidazolecarboxamide. IMP + H2O <=> 1-(5'-Phosphoribosyl)-5-formamido-4-imidazolecarboxamide (R01127, EC 3.5.4.10). Catalysed by phosphoribosylaminoimidazolecarboxamide formyltransferase / IMP cyclohydrolase: purH (HUW46_02953).
IMP <=> Xanthosine 5'-phosphate. IMP + NAD+ + H2O <=> Xanthosine 5'-phosphate + NADH + H+ (R01130, EC 1.1.1.205). Catalysed by IMP dehydrogenase: HUW46_02986, guaB_5 (HUW46_02987).
Xanthosine 5'-phosphate <=> Xanthine. Xanthosine 5'-phosphate + Diphosphate <=> Xanthine + 5-Phospho-alpha-D-ribose 1-diphosphate (R02142, EC 2.4.2.8). Catalysed by hypoxanthine phosphoribosyltransferase: hpt (HUW46_04862).
Xanthosine 5'-phosphate <=> Xanthosine. Xanthosine 5'-phosphate + H2O <=> Xanthosine + Orthophosphate (R02719, EC 3.1.3.5). Catalysed by 5'-nucleotidase: yhcR (HUW46_04080); 5'-nucleotidase: hdpA (HUW46_05096).
Xanthosine <=> Xanthine. Xanthosine + Orthophosphate <=> Xanthine + alpha-D-Ribose 1-phosphate (R02297, EC 2.4.2.1). Catalysed by purine-nucleoside phosphorylase: punA (HUW46_02796).
L-Asparagine <=> L-Aspartate. L-Asparagine + H2O <=> L-Aspartate + Ammonia (R00485, EC 3.5.1.1). Catalysed by L-asparaginase: ansA (HUW46_07197).
Sulfate <=> Adenylyl sulfate. ATP + Sulfate <=> Diphosphate + Adenylyl sulfate (R00529, EC 2.7.7.4). Catalysed by bifunctional enzyme CysN/CysC: cysNC_2 (HUW46_07526), cysNC_3 (HUW46_08780); sulfate adenylyltransferase subunit 1: cysNC_1 (HUW46_00748); sulfate adenylyltransferase subunit 2: cysD_1 (HUW46_00747), cysD_2 (HUW46_07525), cysD_3 (HUW46_08779).
L-Asparagine <=> L-Aspartate. ATP + L-Aspartate + L-Glutamine + H2O <=> AMP + Diphosphate + L-Asparagine + L-Glutamate (R00578, EC 6.3.5.4). Catalysed by asparagine synthase (glutamine-hydrolysing): asnO_1 (HUW46_00039), asnB_1 (HUW46_01569), asnB_2 (HUW46_02903), asnO_2 (HUW46_06306), HUW46_08516, asnO_3 (HUW46_08575).
(S)-Lactate <=> Pyruvate. (S)-Lactate + NAD+ <=> Pyruvate + NADH + H+ (R00703, EC 1.1.1.27). Catalysed by L-lactate dehydrogenase: ldh2 (HUW46_01375).
Ethanol <=> Acetaldehyde. Ethanol + NADP+ <=> Acetaldehyde + NADPH + H+ (R00746, EC 1.1.1.2). Catalysed by alcohol dehydrogenase (NADP+): adhA_2 (HUW46_05266).
Ethanol <=> Acetaldehyde. Ethanol + NAD+ <=> Acetaldehyde + NADH + H+ (R00754, EC 1.1.1.1). Catalysed by S-(hydroxymethyl)glutathione dehydrogenase / alcohol dehydrogenase: adhD (HUW46_00942); alcohol dehydrogenase, propanol-preferring: adhA_1 (HUW46_01352).
5-Phosphoribosylamine <=> 5-Phospho-alpha-D-ribose 1-diphosphate. 5-Phosphoribosylamine + Diphosphate + L-Glutamate <=> L-Glutamine + 5-Phospho-alpha-D-ribose 1-diphosphate + H2O (R01072, EC 2.4.2.14). Catalysed by amidophosphoribosyltransferase: purF (HUW46_04296).
L-Leucine <=> 4-Methyl-2-oxopentanoate. L-Leucine + 2-Oxoglutarate <=> 4-Methyl-2-oxopentanoate + L-Glutamate (R01090, EC 2.6.1.42). Catalysed by branched-chain amino acid aminotransferase: ilvE_1, ilvE_2.
Butanoyl-CoA <=> Crotonoyl-CoA. Butanoyl-CoA + FAD <=> FADH2 + Crotonoyl-CoA (R01175, EC 1.3.8.1, 1.3.8.7). Catalysed by butyryl-CoA dehydrogenase: pigA_1 (HUW46_05893), mmgC_9 (HUW46_05900); acyl-CoA dehydrogenase: mmgC_4 (HUW46_01693).
alpha-D-Glucose <=> beta-D-Glucose (R01602, EC 5.1.3.3). Catalysed by aldose 1-epimerase: yihR_1 (HUW46_05179), yihR_2 (HUW46_06769).
beta-D-Glucose <=> beta-D-Glucose 6-phosphate. ATP + beta-D-Glucose <=> ADP + beta-D-Glucose 6-phosphate (R01600, EC 2.7.1.2). Catalysed by glucokinase: glkA_1, glkA_2, mak.
beta-D-Glucose <=> beta-D-Glucose 6-phosphate. Polyphosphate + beta-D-Glucose <=> Polyphosphate + beta-D-Glucose 6-phosphate (R02187, EC 2.7.1.63). Catalysed by polyphosphate glucokinase: ppgK (HUW46_07032).
alpha-D-Glucose <=> alpha-D-Glucose 6-phosphate. ATP + alpha-D-Glucose <=> ADP + alpha-D-Glucose 6-phosphate (R01786, EC 2.7.1.2). Catalysed by glucokinase: glkA_1, glkA_2, mak.
(S)-3-Hydroxybutanoyl-CoA <=> Acetoacetyl-CoA. (S)-3-Hydroxybutanoyl-CoA + NAD+ <=> Acetoacetyl-CoA + NADH + H+ (R01975, EC 1.1.1.35). Catalysed by 3-hydroxyacyl-CoA dehydrogenase / enoyl-CoA hydratase / 3-hydroxybutyryl-CoA epimerase: fadJ_3 (HUW46_05790).
alpha-D-Glucose <=> alpha-D-Glucose 6-phosphate. Polyphosphate + alpha-D-Glucose <=> Polyphosphate + alpha-D-Glucose 6-phosphate (R02189, EC 2.7.1.63). Catalysed by polyphosphate glucokinase: ppgK.
N-Acetylornithine <=> N-Acetyl-L-glutamate 5-semialdehyde. N-Acetylornithine + 2-Oxoglutarate <=> N-Acetyl-L-glutamate 5-semialdehyde + L-Glutamate (R02283, EC 2.6.1.11). Catalysed by acetylornithine/N-succinyldiaminopimelate aminotransferase: argD (HUW46_00536).
Prunasin <=> Mandelonitrile. Prunasin + H2O <=> Mandelonitrile + D-Glucose (R02558, EC 3.2.1.21). Catalysed by beta-glucosidase: HUW46_02763, bglB, nagZ_3; beta-glucosidase: bglA_2, bglA_3.
(R,R)-Butane-2,3-diol <=> (R)-Acetoin. (R,R)-Butane-2,3-diol + NAD+ <=> (R)-Acetoin + NADH + H+ (R02946, EC 1.1.1.4). Catalysed by meso-butanediol dehydrogenase / (S,S)-butanediol dehydrogenase / diacetyl reductase: budC_1.
Prunasin <=> Amygdalin. Prunasin + D-Glucose <=> Amygdalin + H2O (R02985, EC 3.2.1.21). Catalysed by beta-glucosidase: HUW46_02763, bglB, nagZ_3; beta-glucosidase: bglA_2, bglA_3.
(S)-3-Hydroxybutanoyl-CoA <=> Crotonoyl-CoA. (S)-3-Hydroxybutanoyl-CoA <=> Crotonoyl-CoA + H2O (R03026, EC 4.2.1.17). Catalysed by enoyl-CoA hydratase: HUW46_06643; 3-hydroxyacyl-CoA dehydrogenase / enoyl-CoA hydratase / 3-hydroxybutyryl-CoA epimerase: fadJ_3.
(S)-2-Methylbutanoyl-CoA <=> 2-Methylbut-2-enoyl-CoA. (S)-2-Methylbutanoyl-CoA + Acceptor <=> 2-Methylbut-2-enoyl-CoA + Reduced acceptor (R03172, EC 1.3.8.1, 1.3.8.5, 1.3.8.7). Catalysed by butyryl-CoA dehydrogenase: pigA_1, mmgC_9; acyl-CoA dehydrogenase: mmgC_4; short-chain 2-methylacyl-CoA dehydrogenase: acdA_3 (HUW46_05770).
Links (S)-2-Methylbutanoyl-CoA and CoA. (S)-2-Methylbutanoyl-CoA + Enzyme N6-(dihydrolipoyl)lysine <=> CoA + [Dihydrolipoyllysine-residue (2-methylpropanoyl)transferase] S-(2-methylbutanoyl)dihydrolipoyllysine (R03174, EC 2.3.1.168). Catalysed by 2-oxoisovalerate dehydrogenase E2 component (dihydrolipoyl transacylase): pdhC (HUW46_04041).
(S,S)-Butane-2,3-diol <=> (S)-Acetoin. (S,S)-Butane-2,3-diol + NAD+ <=> (S)-Acetoin + NADH + H+ (R03707, EC 1.1.1.76). Catalysed by meso-butanediol dehydrogenase / (S,S)-butanediol dehydrogenase / diacetyl reductase: budC_1.
5-Phosphoribosylamine <=> 5'-Phosphoribosylglycinamide. ATP + 5-Phosphoribosylamine + Glycine <=> ADP + Orthophosphate + 5'-Phosphoribosylglycinamide (R04144, EC 6.3.4.13). Catalysed by phosphoribosylamine---glycine ligase: purD (HUW46_04243).
5'-Phosphoribosylglycinamide <=> 5'-Phosphoribosyl-N-formylglycinamide. 10-Formyltetrahydrofolate + 5'-Phosphoribosylglycinamide <=> Tetrahydrofolate + 5'-Phosphoribosyl-N-formylglycinamide (R04325, EC 2.1.2.2). Catalysed by phosphoribosylglycinamide formyltransferase 1: purN (HUW46_02954).
5'-Phosphoribosyl-N-formylglycinamide <=> 2-(Formamido)-N1-(5'-phosphoribosyl)acetamidine. ATP + 5'-Phosphoribosyl-N-formylglycinamide + L-Glutamine + H2O <=> ADP + Orthophosphate + 2-(Formamido)-N1-(5'-phosphoribosyl)acetamidine + L-Glutamate (R04463, EC 6.3.5.3). Catalysed by phosphoribosylformylglycinamidine synthase subunit PurS: purS (HUW46_04277); phosphoribosylformylglycinamidine synthase subunit PurQ / glutaminase: purQ; phosphoribosylformylglycinamidine synthase subunit PurL: purL (HUW46_04282).
2-(Formamido)-N1-(5'-phosphoribosyl)acetamidine <=> Aminoimidazole ribotide. ATP + 2-(Formamido)-N1-(5'-phosphoribosyl)acetamidine <=> ADP + Orthophosphate + Aminoimidazole ribotide (R04208, EC 6.3.3.1). Catalysed by phosphoribosylformylglycinamidine cyclo-ligase: purM (HUW46_04297).
Aminoimidazole ribotide <=> 5-Carboxyamino-1-(5-phospho-D-ribosyl)imidazole. ATP + Aminoimidazole ribotide + HCO3- <=> ADP + Orthophosphate + 5-Carboxyamino-1-(5-phospho-D-ribosyl)imidazole (R07404, EC 6.3.4.18). Catalysed by 5-(carboxyamino)imidazole ribonucleotide synthase: purK_2 (HUW46_02696).
5-Carboxyamino-1-(5-phospho-D-ribosyl)imidazole <=> 1-(5-Phospho-D-ribosyl)-5-amino-4-imidazolecarboxylate (R07405, EC 5.4.99.18). Catalysed by 5-(carboxyamino)imidazole ribonucleotide mutase: purE (HUW46_02695).
1-(5-Phospho-D-ribosyl)-5-amino-4-imidazolecarboxylate <=> 1-(5'-Phosphoribosyl)-5-amino-4-(N-succinocarboxamide)-imidazole. ATP + 1-(5-Phospho-D-ribosyl)-5-amino-4-imidazolecarboxylate + L-Aspartate <=> ADP + Orthophosphate + 1-(5'-Phosphoribosyl)-5-amino-4-(N-succinocarboxamide)-imidazole (R04591, EC 6.3.2.6). Catalysed by phosphoribosylaminoimidazole-succinocarboxamide synthase: purC (HUW46_01832).
1-(5'-Phosphoribosyl)-5-amino-4-(N-succinocarboxamide)-imidazole <=> 1-(5'-Phosphoribosyl)-5-amino-4-imidazolecarboxamide. 1-(5'-Phosphoribosyl)-5-amino-4-(N-succinocarboxamide)-imidazole <=> Fumarate + 1-(5'-Phosphoribosyl)-5-amino-4-imidazolecarboxamide (R04559, EC 4.3.2.2). Catalysed by adenylosuccinate lyase: purB (HUW46_04264).
1-(5'-Phosphoribosyl)-5-amino-4-imidazolecarboxamide <=> 1-(5'-Phosphoribosyl)-5-formamido-4-imidazolecarboxamide. 10-Formyltetrahydrofolate + 1-(5'-Phosphoribosyl)-5-amino-4-imidazolecarboxamide <=> Tetrahydrofolate + 1-(5'-Phosphoribosyl)-5-formamido-4-imidazolecarboxamide (R04560, EC 2.1.2.3). Catalysed by phosphoribosylaminoimidazolecarboxamide formyltransferase / IMP cyclohydrolase: purH.
(2S,3S)-3-Hydroxy-2-methylbutanoyl-CoA <=> 2-Methylacetoacetyl-CoA. (2S,3S)-3-Hydroxy-2-methylbutanoyl-CoA + NAD+ <=> 2-Methylacetoacetyl-CoA + NADH + H+ (R04203, EC 1.1.1.35). Catalysed by 3-hydroxyacyl-CoA dehydrogenase / enoyl-CoA hydratase / 3-hydroxybutyryl-CoA epimerase: fadJ_3.
(2S,3S)-3-Hydroxy-2-methylbutanoyl-CoA <=> 2-Methylbut-2-enoyl-CoA. (2S,3S)-3-Hydroxy-2-methylbutanoyl-CoA <=> 2-Methylbut-2-enoyl-CoA + H2O (R04204, EC 4.2.1.17). Catalysed by enoyl-CoA hydratase: HUW46_06643; 3-hydroxyacyl-CoA dehydrogenase / enoyl-CoA hydratase / 3-hydroxybutyryl-CoA epimerase: fadJ_3.
2-Octaprenyl-6-methoxy-1,4-benzoquinone <=> 2-Octaprenyl-3-methyl-6-methoxy-1,4-benzoquinone. 2-Octaprenyl-6-methoxy-1,4-benzoquinone + S-Adenosyl-L-methionine <=> 2-Octaprenyl-3-methyl-6-methoxy-1,4-benzoquinone + S-Adenosyl-L-homocysteine (R04990). Catalysed by demethylmenaquinone methyltransferase / 2-methoxy-6-polyprenyl-1,4-benzoquinol methylase: menG_2.
Butanoyl-CoA <=> Crotonoyl-CoA. Butanoyl-CoA + NADP+ <=> Crotonoyl-CoA + NADPH + H+ (R09738, EC 1.3.1.86). Catalysed by crotonyl-CoA reductase: ccr_3 (HUW46_05277), ccr_4 (HUW46_06157).
dTDP-6-deoxy-beta-L-talose <=> dTDP-L-rhamnose (R10279, EC 5.1.3.25). Catalysed by dTDP-L-rhamnose 4-epimerase: wbiB (HUW46_05327).
meso-2,3-Butanediol <=> (R)-Acetoin. meso-2,3-Butanediol + NAD+ <=> (R)-Acetoin + NADH + H+ (R10505, EC 1.1.1.-). Catalysed by meso-butanediol dehydrogenase / (S,S)-butanediol dehydrogenase / diacetyl reductase: budC_1.
Very-long-chain acyl-CoA <=> Very-long-chain alpha-carboxyacyl-CoA. ATP + Very-long-chain acyl-CoA + HCO3- <=> ADP + Orthophosphate + Very-long-chain alpha-carboxyacyl-CoA (R13256, EC 6.4.1.-). Catalysed by acetyl-CoA/propionyl-CoA/long-chain acyl-CoA carboxylase, biotin carboxylase, biotin carboxyl carrier protein: HUW46_02771; propionyl-CoA/long-chain acyl-CoA carboxylase carboxyl transferase subunit: accD5_2.
Links Very-long-chain acyl-[acyl-carrier protein] and Very-long-chain trans-2-enoyl-[acyl-carrier protein]. Very-long-chain acyl-[acyl-carrier protein] + NAD+ <=> Very-long-chain trans-2-enoyl-[acyl-carrier protein] + NADH + H+ (R13265, EC 1.3.1.118). Catalysed by meromycolic acid enoyl-[acyl-carrier protein] reductase: inhA_4.
UDP-glucose <=> D-Glucose 1-phosphate. UTP + D-Glucose 1-phosphate <=> Diphosphate + UDP-glucose (R00289, EC 2.7.7.9). Catalysed by UTP--glucose-1-phosphate uridylyltransferase: gtaB (HUW46_05336).
D-Fructose <=> D-Fructose 6-phosphate. ATP + D-Fructose <=> ADP + D-Fructose 6-phosphate (R00760, EC 2.7.1.4). Catalysed by fructokinase: scrK (HUW46_05200).
Sucrose <=> D-Fructose. Sucrose + H2O <=> D-Fructose + D-Glucose (R00801, EC 3.2.1.20). Catalysed by alpha-glucosidase: malL (HUW46_06903).
UDP-glucose <=> alpha,alpha'-Trehalose 6-phosphate. UDP-glucose + alpha-D-Glucose 6-phosphate <=> UDP + alpha,alpha'-Trehalose 6-phosphate (R02737, EC 2.4.1.15). Catalysed by trehalose 6-phosphate synthase: otsA (HUW46_04948).
(S)-3-Methyl-2-oxopentanoic acid + Enzyme N6-(lipoyl)lysine <=> [Dihydrolipoyllysine-residue (2-methylpropanoyl)transferase] S-(2-methylbutanoyl)dihydrolipoyllysine + CO2 (R04225, EC 1.2.4.4). Catalysed by 2-oxoisovalerate dehydrogenase E1 component subunit alpha: bkdA (HUW46_04043); 2-oxoisovalerate dehydrogenase E1 component subunit beta: bkdB (HUW46_04042).
Prephytoene diphosphate <=> all-trans-Phytoene + Diphosphate (R07270, EC 2.5.1.32). Catalysed by 15-cis-phytoene synthase: crtB.
Enzyme N6-(dihydrolipoyl)lysine + NAD+ <=> Enzyme N6-(lipoyl)lysine + NADH + H+ (R07618, EC 1.8.1.4). Catalysed by dihydrolipoyl dehydrogenase: pdhD, lpdC.
Long-chain acyl-[acyl-carrier protein] + NAD+ <=> Long-chain trans-2-enoyl-[acyl-carrier protein] + NADH + H+ (R13261, EC 1.3.1.118). Catalysed by meromycolic acid enoyl-[acyl-carrier protein] reductase: inhA_4.

Other genes on the map
nos (HUW46_07565): nitric-oxide synthase, bacterial [K00491; EC 1.14.14.47]
pvdA (HUW46_03166): L-ornithine N5-monooxygenase [K10531; EC 1.14.13.195, 1.14.13.196]
mppO (HUW46_09460): enduracididine beta-hydroxylase [K20157; EC 1.14.11.40]
rbmH (HUW46_09457): flavin reductase (NADH) [K21297; EC 1.5.1.36]

Modules complete in this genome
Valine/isoleucine biosynthesis, pyruvate => valine / 2-oxobutanoate => isoleucine (M00019)
Histidine biosynthesis, PRPP => histidine (M00026)
Glyoxylate cycle (M00012)
Pantothenate biosynthesis, valine/L-aspartate => pantothenate (M00119)
Threonine biosynthesis, aspartate => homoserine => threonine (M00018)
C5 isoprenoid biosynthesis, non-mevalonate pathway (M00096)
Lycopene biosynthesis, geranylgeranyl-PP => lycopene (M00097)
Leucine biosynthesis, 2-oxoisovalerate => 2-oxoisocaproate (M00432)
Siroheme biosynthesis, glutamyl-tRNA => siroheme (M00846)
Ornithine-ammonia cycle (M00978)
